Path2Models BMID000000141666: Retinol metabolism
Organism: Acetobacter pasteurianus IFO 3283-01-42C
2 reactions and 3 genes.
The model assigns no subsystems; reactions are grouped by the KEGG pathway of their KEGG reaction, so a group may be only a fragment of its pathway. Arrows are two-way because the pipeline did not curate directions.

1. retinol:NAD+ oxidoreductase, EC 1.1.1.1, 1.1.1.105
   H(+) + NADH(2-) + retinal <-> all-trans-retinol + NAD(+)  (intracellular)
   Genes: APA42C_00250 or APA42C_08590 or APA42C_12700

2. retinol: NADP+ oxidoreductase, EC 1.1.1.-, 1.1.1.105, 1.1.1.300
   H(+) + retinal + NADPH <-> all-trans-retinol + NADP(+)  (intracellular)
   Genes: APA42C_00250 or APA42C_08590 or APA42C_12700